Benzoxazinoid biosynthesis in Owenweeksia hongkongensis (strain DSM 17368 / JCM 12287 / NRRL B-23963)
Subsystem of Path2Models BMID000000140844, a genome-scale metabolic model of Owenweeksia hongkongensis (strain DSM 17368 / JCM 12287 / NRRL B-23963). It holds 1 reaction and 3 genes.
The model assigns no subsystems; reactions are grouped by the KEGG pathway of their KEGG reaction, so a group may be only a fragment of its pathway. Arrows are two-way because the pipeline did not curate directions.

reaction | equation | compartment | EC | gene rule | PMID
MNXR5141_i: (1S,2R)-1-C-(indol-3-yl)glycerol 3-phosphate D-glyceraldehyde-3-phosphate-lyase | indole + D-glyceraldehyde 3-phosphate <-> (1S,2R)-1-C-(indol-3-yl)glycerol 3-phosphate(2-) | intracellular | 4.1.2.8, 4.2.1.20 | Oweho_3104 or MetaCyc_GHWV_3103_MONOMER or MetaCyc_GHWV_3104_MONOMER | -